ecoli (jotech/gapseq): indole-3-acetate biosynthesis VI (bacteria)
Organism: an organism or community that the file does not name
9 reactions and 3 genes.

reaction | equation | compartment | EC | gene rule | PMID
rxn00260_c0: L-Aspartate:2-oxoglutarate aminotransferase | 2-Oxoglutarate + L-Aspartate ⇌ L-Glutamate + Oxaloacetate | cytosol | 2.6.1.1, 2.6.1.57, 2.6.1.27 | NP_415448.1 or NP_418478.1 or YP_026247.1 | -
rxn00483_c0: L-Tryptophan:2-oxoglutarate aminotransferase | 2-Oxoglutarate + L-Tryptophan ⇌ L-Glutamate + Indolepyruvate | cytosol | 2.6.1.1, 2.6.1.57, 2.6.1.27 | NP_415448.1 or NP_418478.1 or YP_026247.1 | -
rxn00493_c0: L-Phenylalanine:2-oxoglutarate aminotransferase | 2-Oxoglutarate + L-Phenylalanine ⇌ L-Glutamate + Phenylpyruvate | cytosol | 2.6.1.1, 2.6.1.57, 2.6.1.27 | NP_415448.1 or NP_418478.1 or YP_026247.1 | -
rxn00527_c0: L-Tyrosine:2-oxoglutarate aminotransferase | 2-Oxoglutarate + L-Tyrosine ⇌ L-Glutamate + p-hydroxyphenylpyruvate | cytosol | 2.6.1.1, 2.6.1.57, 2.6.1.27 | NP_415448.1 or NP_418478.1 or YP_026247.1 | -
rxn00647_c0: L-Cysteine:2-oxoglutarate aminotransferase | 2-Oxoglutarate + L-Cysteine ⇌ L-Glutamate + Mercaptopyruvate | cytosol | 2.6.1.1, 2.6.1.57, 2.6.1.27 | NP_415448.1 or NP_418478.1 or YP_026247.1 | -
rxn01757_c0: L-Cysteate:2-oxoglutarate aminotransferase | 2-Oxoglutarate + L-Cysteate ⇌ L-Glutamate + 3-Sulfopyruvate | cytosol | 2.6.1.1, 2.6.1.57, 2.6.1.27 | NP_415448.1 or NP_418478.1 or YP_026247.1 | -
rxn01906_c0: 3-Sulfino-L-alanine:2-oxoglutarate aminotransferase | 2-Oxoglutarate + 3-Sulfinoalanine ⇌ L-Glutamate + 3-Sulfinopyruvate | cytosol | 2.6.1.1, 2.6.1.57, 2.6.1.27 | NP_415448.1 or NP_418478.1 or YP_026247.1 | -
rxn01947_c0: 5-Hydroxy-L-tryptophan:2-oxoglutarate aminotransferase | 2-Oxoglutarate + 5-Hydroxy-L-tryptophan ⇌ L-Glutamate + 5-Hydroxyindolepyruvate | cytosol | 2.6.1.1, 2.6.1.57, 2.6.1.27 | NP_415448.1 or NP_418478.1 or YP_026247.1 | -
rxn15507_c0: L-erythro-4-Hydroxyglutamate:2-oxoglutarate aminotransferase | 2-Oxoglutarate + (2S,4R)-2-amino-4-hydroxypentanedioate ⇌ L-Glutamate + (2R)-2-hydroxy-4-oxopentanedioate | cytosol | 2.6.1.1, 2.6.1.57, 2.6.1.27 | NP_415448.1 or NP_418478.1 or YP_026247.1 | -

Genes: NP_415448.1, NP_418478.1, YP_026247.1